# Cardiolipin Biosynthesis CL(i-14:0/a-13:0/a-21:0/a-21:0)[rac] (SMP0409405)

Organism: Mus musculus
Category: Metabolite Pathway / Metabolic

## Description
Cardiolipin (CL) is an important component of the inner mitochondrial membrane where it constitutes about 20% of the total lipid composition. It is essential for the optimal function of numerous enzymes that are involved in mitochondrial energy metabolism (Wikipedia). Cardiolipin biosynthesis occurs mainly in the mitochondria, but there also exists an alternative synthesis route for CDP-diacylglycerol that takes place in the endoplasmic reticulum. This second route may supplement this pathway. All membrane-localized enzymes are coloured dark green in the image. First, dihydroxyacetone phosphate (or glycerone phosphate) from glycolysis is used by the cytosolic enzyme glycerol-3-phosphate dehydrogenase [NAD(+)] to synthesize sn-glycerol 3-phosphate. Second, the mitochondrial outer membrane enzyme glycerol-3-phosphate acyltransferase esterifies an acyl-group to the sn-1 position of sn-glycerol 3-phosphate to form 1-acyl-sn-glycerol 3-phosphate (lysophosphatidic acid or LPA). Third, the enzyme 1-acyl-sn-glycerol-3-phosphate acyltransferase converts LPA into phosphatidic acid (PA or 1,2-diacyl-sn-glycerol 3-phosphate) by esterifying an acyl-group to the sn-2 position of the glycerol backbone. PA is then transferred to the inner mitochondrial membrane to continue cardiolipin synthesis. Fourth, magnesium-dependent phosphatidate cytidylyltransferase catalyzes the conversion of PA into CDP-diacylglycerol. Fifth, CDP-diacylglycerol--glycerol-3-phosphate 3-phosphatidyltransferase synthesizes phosphatidylglycerophosphate (PGP). Sixth, phosphatidylglycerophosphatase and protein-tyrosine phosphatase dephosphorylates PGP to form phosphatidylglycerol (PG). Last, cardiolipin synthase catalyzes the synthesis of cardiolipin by transferring a phosphatidyl group from a second CDP-diacylglycerol to PG. It requires a divalent metal cation cofactor.

## References
PMID 3027100, PMID 3755721, PMID 3015943, PMID 1721057, PMID 16682971, PMID 16141072